Ubiquinone and other terpenoid-quinone biosynthesis in an organism or community that the file does not name
Subsystem of Pseudomonas_A_stutzeri_MAG_01_testmultiplegenomes (TheMEMOLab/SalmonMicrobialGenomeAtlas_SMGA), a genome-scale metabolic model of an organism or community that the file does not name. It holds 19 reactions and 8 genes.

1. Chorismate pyruvate lyase (CHRPL), EC 4.1.3.40
   chorismate -> 4-hydroxybenzoate + Pyruvate  (cytosol)
   Genes: Pseudomonas_A_stutzeri_MAG_01__testmultiplegenomes.RAST.CDS.2775

2. Hydroxybenzoate octaprenyltransferase (HBZOPT), EC 2.5.1.39
   4-hydroxybenzoate + all-trans-Octaprenyl diphosphate -> 3-Octaprenyl-4-hydroxybenzoate + Diphosphate  (cytosol)
   Genes: Pseudomonas_A_stutzeri_MAG_01__testmultiplegenomes.RAST.CDS.2774

3. Octaprenyl-hydroxybenzoate decarboxylase (OPHBDC), EC 4.1.1.98
   3-Octaprenyl-4-hydroxybenzoate + H+ -> 2-Octaprenylphenol + CO2  (cytosol)
   Genes: Pseudomonas_A_stutzeri_MAG_01__testmultiplegenomes.RAST.CDS.1028

4. R04987 (NOPHMO)
   2-Octaprenylphenol + H+ + NADPH + O2 -> 2-Octaprenyl-6-hydroxyphenol + H2O + NADP+  (cytosol)
   Genes: Pseudomonas_A_stutzeri_MAG_01__testmultiplegenomes.RAST.CDS.4332 or Pseudomonas_A_stutzeri_MAG_01__testmultiplegenomes.RAST.CDS.1498

5. 2-octaprenyl-6-hydroxyphenol methylase (OHPHM), EC 2.1.1.222
   2-Octaprenyl-6-hydroxyphenol + S-Adenosyl-L-methionine -> 2-Octaprenyl-6-methoxyphenol + S-Adenosyl-L-homocysteine + H+  (cytosol)
   Genes: Pseudomonas_A_stutzeri_MAG_01__testmultiplegenomes.RAST.CDS.621 or Pseudomonas_A_stutzeri_MAG_01__testmultiplegenomes.RAST.CDS.621

6. 2-octaprenyl-6-methoxyphenol hydroxylase (anaerobic) (OMPHHX3)
   2-Octaprenyl-6-methoxyphenol + 2 ATP + 3 H2O + NAD+ -> 2-Octaprenyl-6-methoxy-1,4-benzoquinol + 2 ADP + 3 H+ + NADH + 2 phosphate  (cytosol)

7. 2-Octaprenyl-6-methoxy-benzoquinol methylase (OMBZLM), EC 2.1.1.201
   2-Octaprenyl-6-methoxy-1,4-benzoquinol + S-Adenosyl-L-methionine -> 2-Octaprenyl-3-methyl-6-methoxy- 1,4-benzoquinol + S-Adenosyl-L-homocysteine + H+  (cytosol)
   Genes: Pseudomonas_A_stutzeri_MAG_01__testmultiplegenomes.RAST.CDS.2957

8. 2-Octaprenyl-3-methyl-6-methoxy-1,4-benzoquinol hydroxylase (anaerobic) (OMMBLHX3)
   2-Octaprenyl-3-methyl-6-methoxy- 1,4-benzoquinol + 2 ATP + 3 H2O + NAD+ -> 2-Octaprenyl-3-methyl-5-hydroxy-6-methoxy-1,4-benzoquinol + 2 ADP + 3 H+ + NADH + 2 phosphate  (cytosol)

9. 3-Dimethylubiquinonol 3-methyltransferase (DMQMT), EC 2.1.1.64
   2-Octaprenyl-3-methyl-5-hydroxy-6-methoxy-1,4-benzoquinol + S-Adenosyl-L-methionine -> S-Adenosyl-L-homocysteine + H+ + Ubiquinol-8  (cytosol)
   Genes: Pseudomonas_A_stutzeri_MAG_01__testmultiplegenomes.RAST.CDS.621

10. 3-demethylubiquinone-9 3-o-methyltransferase (DMQMT2)
   S-Adenosyl-L-methionine + 2-Octaprenyl-3-methyl-5-hydroxy-6-methoxy-1,4-benzoquinone <-> S-Adenosyl-L-homocysteine + Ubiquinone-8  (cytosol)
   Genes: Pseudomonas_A_stutzeri_MAG_01__testmultiplegenomes.RAST.CDS.621 or Pseudomonas_A_stutzeri_MAG_01__testmultiplegenomes.RAST.CDS.621

11. rxn03396 (R04989)
   2-Octaprenyl-6-methoxyphenol + NADPH + O2 -> 2-Octaprenyl-6-methoxy-1,4-benzoquinone + H2O + H+ + NADP+  (cytosol)
   Genes: Pseudomonas_A_stutzeri_MAG_01__testmultiplegenomes.RAST.CDS.1496

12. 2-Octaprenylphenol hydroxylase (anaerobic) (OPHHX3)
   2-Octaprenylphenol + 2 ATP + 3 H2O + NAD+ -> 2-Octaprenyl-6-hydroxyphenol + 2 ADP + 3 H+ + NADH + 2 phosphate  (cytosol)

13. 2 succinyl 6 hydroxy 2 4 cyclohexadiene 1 carboxylate synthase (2S6HCC)
   2-Oxoglutarate + H+ + Isochorismate <-> 2-Succinyl-6-hydroxy-2,4-cyclohexadiene-1-carboxylate + CO2 + Pyruvate  (cytosol)

14. O-succinylbenzoate-CoA synthase (SUCBZS), EC 4.2.1.113
   2-Succinyl-6-hydroxy-2,4-cyclohexadiene-1-carboxylate -> H2O + o-Succinylbenzoate  (cytosol)

15. o-succinylbenzoate-CoA ligase (SUCBZL), EC 6.2.1.26
   ATP + CoA + o-Succinylbenzoate -> AMP + Diphosphate + O-Succinylbenzoyl-CoA  (cytosol)

16. naphthoate synthase (NPHS), EC 4.1.3.36
   O-Succinylbenzoyl-CoA -> CoA + 1,4-Dihydroxy-2-naphthoate  (cytosol)

17. 1,4-dihydroxy-2-naphthoate octaprenyltransferase (DHNAOT4), EC 2.5.1.74
   1,4-Dihydroxy-2-naphthoate + H+ + all-trans-Octaprenyl diphosphate -> 2-Demethylmenaquinol 8 + CO2 + Diphosphate  (cytosol)

18. S-adenosylmethione:2-demthylmenaquinole methyltransferase (menaquinone 8) (AMMQLT8), EC 2.1.1.163
   2-Demethylmenaquinol 8 + S-Adenosyl-L-methionine -> S-Adenosyl-L-homocysteine + H+ + Menaquinol 8  (cytosol)

19. isochorismate synthase (ICHORS), EC 5.4.4.2
   chorismate <-> Isochorismate  (cytosol)

Genes: Pseudomonas_A_stutzeri_MAG_01__testmultiplegenomes.RAST.CDS.2775, Pseudomonas_A_stutzeri_MAG_01__testmultiplegenomes.RAST.CDS.621, Pseudomonas_A_stutzeri_MAG_01__testmultiplegenomes.RAST.CDS.2774, Pseudomonas_A_stutzeri_MAG_01__testmultiplegenomes.RAST.CDS.4332, Pseudomonas_A_stutzeri_MAG_01__testmultiplegenomes.RAST.CDS.1498, Pseudomonas_A_stutzeri_MAG_01__testmultiplegenomes.RAST.CDS.2957, Pseudomonas_A_stutzeri_MAG_01__testmultiplegenomes.RAST.CDS.1028, Pseudomonas_A_stutzeri_MAG_01__testmultiplegenomes.RAST.CDS.1496